One subsystem of AGORA2 Escherichia coli O104 H4 str 11 02281, a genome-scale metabolic model of Escherichia coli O104 H4 str 11 02281, version 2.01: 4 reactions and 5 genes.

1. 4 hydroxybenzoate carboxy lyase phenol forming
   4-hydroxybenzoate + H+ <-> CO2 + Phenol  (cytosol)
   Genes: BAE61_RS15110

2. 4-Nitrophenyl phosphate phosphohydrolase, EC 3.1.3.1, 3.1.3.2, 3.1.3.41
   4-nitrophenyl phosphate(2-) + H2O -> H+ + phosphate + 4-Hydroxynitrobenzene, p-Nitrophenol  (cytosol)
   Genes: BAE61_RS18635 or WP_001351506.1

3. ATP:anthranilate N-adenylyltransferase
   anthranilate + ATP <-> N-Adenylylanthranilate + Diphosphate  (cytosol)
   Genes: BAE61_RS17445

4. Acylamide aminohydrolase, EC 3.5.1.4
   Benzamide + H2O -> benzoate + Ammonium  (cytosol)
   Genes: BAE61_RS17850

Genes: BAE61_RS15110, BAE61_RS18635, WP_001351506.1, BAE61_RS17445, BAE61_RS17850

Subsystem: Aminobenzoate degradation